Bifidobacterium longum infantis ATCC 15697 (cgj-tang/MAMBO_MCMC_run): Pentose phosphate pathway
Organism: Bifidobacterium longum subsp. infantis
14 reactions and 12 genes.
The model file names no subsystems; reactions are grouped by the subsystem or pathway that their identifiers have in BiGG, VMH, KEGG or MetaCyc, so a group may be only a fragment of its pathway.

1. 2-dehydro-3-deoxy-D-gluconate-6-phosphate (EDA_R), EC 4.1.2.14
   2-Dehydro-3-deoxy-D-gluconate 6-phosphate ⇌ Glyceraldehyde 3-phosphate + pyruvate  (cytosol)

2. transaldolase (TALA), EC 2.2.1.2
   Glyceraldehyde 3-phosphate + Sedoheptulose 7-phosphate ⇌ D-Erythrose 4-phosphate + D-Fructose 6-phosphate  (cytosol)
   Genes: 391904.5.peg.1090

3. Sedoheptulose 1,7-bisphosphate D-glyceraldehyde-3-phosphate-lyase (FBA3), EC 4.1.2.13
   Sedoheptulose 1,7-bisphosphate ⇌ Dihydroxyacetone phosphate + D-Erythrose 4-phosphate  (cytosol)
   Genes: 0000000.0.peg.121

4. transketolase (TKT2), EC 2.2.1.1
   D-Erythrose 4-phosphate + D-xylulose 5-phosphate(2-) ⇌ D-Fructose 6-phosphate + Glyceraldehyde 3-phosphate  (cytosol)
   Genes: 391904.5.peg.1091

5. transketolase (TKT1), EC 2.2.1.1
   alpha-D-Ribose 5-phosphate + D-xylulose 5-phosphate(2-) ⇌ Glyceraldehyde 3-phosphate + Sedoheptulose 7-phosphate  (cytosol)
   Genes: 391904.5.peg.1091

6. glucose 6-phosphate dehydrogenase (G6PDH2r), EC 1.1.1.49
   D-Glucose 6-phosphate + NADP+ ⇌ 6-phospho-D-glucono-1,5-lactone + H+ + NADPH  (cytosol)
   Genes: 391904.5.peg.213

7. beta-D-Glucose-6-phosphateNADP+ 1-oxoreductase (G6PBDH), EC 1.1.1.49
   beta-D-glucose 6-phosphate + NADP+ ⇌ 6-phospho-D-glucono-1,5-lactone + H+ + NADPH  (cytosol)
   Genes: 391904.5.peg.213

8. 6-phosphogluconolactonase (PGL), EC 3.1.1.31
   6-phospho-D-glucono-1,5-lactone + H2O → 6-Phospho-D-gluconate + H+  (cytosol)
   Genes: 391904.5.peg.211

9. phosphogluconate dehydrogenase (GND), EC 1.1.1.44
   6-Phospho-D-gluconate + NADP+ → CO2 + NADPH + D-ribulose 5-phosphate(2-)  (cytosol)
   Genes: 391904.8.peg.214 or 391904.5.peg.655

10. ribulose 5-phosphate 3-epimerase (RPE), EC 5.1.3.1
   D-ribulose 5-phosphate(2-) ⇌ D-xylulose 5-phosphate(2-)  (cytosol)
   Genes: 0000000.0.peg.1379

11. D-Xylulose 5-phosphate D-glyceraldehyde-3-phosphate-lyase (XU5PG3PL), EC 4.1.2.22
   phosphate + D-xylulose 5-phosphate(2-) → Acetyl phosphate + Glyceraldehyde 3-phosphate + H2O  (cytosol)
   Genes: 0000000.0.peg.1730

12. ribose-5-phosphate isomerase (RPI), EC 5.3.1.6
   alpha-D-Ribose 5-phosphate ⇌ D-ribulose 5-phosphate(2-)  (cytosol)
   Genes: 391904.5.peg.2200

13. alpha-D-Glucose 6-phosphate ketol-isomerase (G6PI), EC 5.3.1.9
   D-Glucose 6-phosphate ⇌ beta-D-glucose 6-phosphate  (cytosol)
   Genes: 0000000.0.peg.419

14. D-ribulokinase (RBK_D), EC 2.7.1.47
   ATP + D-ribulose → ADP + H+ + D-ribulose 5-phosphate(2-)  (cytosol)
   Genes: 0000000.0.peg.426